Gut microbiome atlas model msp_0923: Arginine and proline metabolism
Organism: Veillonella seminalis (metagenomic species pangenome msp_0923)
20 reactions.
The model file names no subsystems; reactions are grouped by the subsystem or pathway that their identifiers have in BiGG, VMH, KEGG or MetaCyc, so a group may be only a fragment of its pathway.

- H2O + L-Arginine -> Ornithine + Urea in the cytosol. L-Arginine amidinohydrolase (EC 3.5.3.1), no gene assigned.
- Ornithine + H+ -> CO2 + Putrescine in the cytosol. L-Ornithine carboxy-lyase (EC 4.1.1.17), no gene assigned.
- 2-Oxoglutarate + Putrescine <-> L-Glutamate + 4-Aminobutanal in the cytosol. putrescine:2-oxoglutarate aminotransferase (EC 2.6.1.29, 2.6.1.82), no gene assigned.
- ATP + L-Glutamate + H+ <-> ADP + L-Glutamyl 5-phosphate in the cytosol. ATP:L-glutamate 5-phosphotransferase (EC 2.7.2.11), no gene assigned.
- NADP + Phosphate + L-Glutamate5-semialdehyde <-> NADPH + L-Glutamyl 5-phosphate in the cytosol. L-Glutamate-5-semialdehyde:NADP+ 5-oxidoreductase (phosphorylationg) (EC 1.2.1.41), no gene assigned.
- Acetyl-CoA + L-Glutamate -> CoA + H+ + N-Acetyl-L-glutamate in the cytosol. Acetyl-CoA:L-glutamate N-acetyltransferase (EC 2.3.1.1), no gene assigned.
- L-Glutamate + N-Acetylornithine <-> Ornithine + N-Acetyl-L-glutamate in the cytosol. N2-Acetyl-L-ornithine:L-glutamate N-acetyltransferase (EC 2.3.1.35), no gene assigned.
- Ornithine + Carbamoylphosphate -> Phosphate + 2 H+ + Citrulline in the cytosol. Carbamoyl-phosphate:L-ornithine carbamoyltransferase (EC 2.1.3.3), no gene assigned.
- ATP + H+ + N-Acetyl-L-glutamate <-> ADP + n-acetylglutamyl-phosphate in the cytosol. ATP:N-acetyl-L-glutamate 5-phosphotransferase (EC 2.7.2.8), no gene assigned.
- NADP + Phosphate + 2-Acetamido-5-oxopentanoate <-> NADPH + n-acetylglutamyl-phosphate in the cytosol. N-Acetyl-L-glutamate-5-semialdehyde:NADP+ 5-oxidoreductase (EC 1.2.1.38), no gene assigned.
- 2-Oxoglutarate + N-Acetylornithine <-> L-Glutamate + 2-Acetamido-5-oxopentanoate in the cytosol. N2-Acetyl-L-ornithine:2-oxoglutarate aminotransferase (EC 2.6.1.11), no gene assigned.
- H2O + NAD + 4-Aminobutanal -> NADH + 2 H+ + GABA in the cytosol. 4-aminobutanal:NAD+ 1-oxidoreductase (EC 1.2.1.19, 1.2.1.3), no gene assigned.
- L-Arginine + H+ -> CO2 + Agmatine in the cytosol. L-Arginine carboxy-lyase (EC 4.1.1.19), no gene assigned.
- NAD + L-Proline <-> NADH + H+ + 1-Pyrroline-5-carboxylate in the cytosol. L-Proline:NAD+ 5-oxidoreductase (EC 1.5.1.2), no gene assigned.
- NADP + L-Proline <-> NADPH + H+ + 1-Pyrroline-5-carboxylate in the cytosol. L-Proline:NADP+ 5-oxidoreductase (EC 1.5.1.2), no gene assigned.
- H2O + Creatinine -> Creatine in the cytosol. Creatinine amidohydrolase (EC 3.5.2.10), no gene assigned.
- 2 H2O + ATP + N-Methylhydantoin -> ADP + Phosphate + 2 H+ + N-Carbamoylsarcosine in the cytosol. N-Methylimidazolidine-2,4-dione amidohydrolase (ATP-hydrolysing) (EC 3.5.2.14), no gene assigned.
- NAD + trans-4-Hydroxy-L-proline <-> NADH + H+ + 3-Hydroxy-L-1-pyrroline-5-carboxylate in the cytosol. trans-4-Hydroxy-L-proline:NAD+ 5-oxidoreductase (EC 1.5.1.2, 1.5.1.12), no gene assigned.
- NADP + trans-4-Hydroxy-L-proline <-> NADPH + H+ + 3-Hydroxy-L-1-pyrroline-5-carboxylate in the cytosol. trans-4-Hydroxy-L-proline:NADP+ 5-oxidoreductase (EC 1.5.1.2, 1.5.1.12), no gene assigned.
- D-Aspartate + 4-Hydroxy-2-oxoglutarate <-> Oxaloacetate + 4-Hydroxy-L-glutamate in the cytosol. D-Aspartate:2-oxoglutarate aminotransferase (EC 2.6.1.21), no gene assigned.